One subsystem of Brevundimonas-naejangsanensis (paromita98/RECONSTRUCTION-OF-GENOME-SCALE-METABOLIC-MODEL), a genome-scale metabolic model of Brevundimonas naejangsanensis: 18 reactions and 5 genes.

reaction | equation | compartment | EC | gene rule | PMID
Androsterone:NAD+ oxidoreductase | NAD + Androsterone <=> H+ + NADH + Androstanedione | cytosol | 1.1.1.213 | - | -
Androsterone:NADP+ oxidoreductase | NADP + Androsterone <=> H+ + NADPH + Androstanedione | cytosol | 1.1.1.213 | - | -
3alpha,7alpha,12alpha-trihydroxy-5beta-cholanoyl-CoA:propanoyl-CoA C-acyltransferase | Propionyl-CoA + Choloyl-CoA <=> CoA + 3alpha,7alpha,12alpha-Trihydroxy-5beta-24-oxocholestanoyl-CoA | cytosol | 2.3.1.176, 2.3.1.154 | NZ_CP032707_1_193216_192020 or NZ_CP032707_1_850440_851642 | -
3alpha,7alpha,24-trihydroxy-5beta-cholestanoyl-CoA hydro-lyase [3alpha,7alpha-dihydroxy-5beta-cholest-24-enoyl-CoA-forming] | H2O + 3alpha,7alpha-Dihydroxy-5beta-cholest-24-enoyl-CoA <=> 3alpha,7alpha,24-Trihydroxy-5beta-cholestanoyl-CoA | cytosol | 4.2.1.107 | NZ_CP032707_1_2394770_2395597 | -
(24R,25R)-3alpha,7alpha,12alpha,24-tetrahydroxy-5beta-cholestanoyl-CoA hydro-lyase | 3alpha,7alpha,12alpha,24-Tetrahydroxy-5beta-cholestanoyl-CoA <=> H2O + 3alpha,7alpha,12alpha-Trihydroxy-5beta-cholest-24-enoyl-CoA | cytosol | 4.2.1.107 | NZ_CP032707_1_2394770_2395597 | -
(24R,25R)-3alpha,7alpha,12alpha,24-tetrahydroxy-5beta-cholestanoyl-CoA hydro-lyase | (24R,25R)-3alpha,7alpha,12alpha,24-Tetrahydroxy-5beta-cholestan-26- oyl-CoA <=> H2O + 3alpha,7alpha,12alpha-Trihydroxy-5beta-cholest-24-enoyl-CoA | cytosol | 4.2.1.107 | NZ_CP032707_1_2394770_2395597 | -
3alpha,7alpha-Dihydroxy-5beta-cholestane:NAD+ oxidoreductase (B-specific) | NAD + 5beta-Cholestane-3alpha,7alpha-diol <=> H+ + NADH + 7alpha-Hydroxy-5beta-cholestan-3-one | cytosol | 1.1.1.213 | - | -
3alpha,7alpha-Dihydroxy-5beta-cholestane:NADP+ oxidoreductase (B-specific) | NADP + 5beta-Cholestane-3alpha,7alpha-diol <=> H+ + NADPH + 7alpha-Hydroxy-5beta-cholestan-3-one | cytosol | 1.1.1.213 | - | -
3alpha,7alpha,12alpha-Trihydroxy-5beta-cholestane:NAD+ oxidoreductase (B-specific) | NAD + 3alpha,7alpha,12alpha-Trihydroxycoprostane <=> H+ + NADH + 7alpha,12alpha-Dihydroxy-5beta-cholestan-3-one | cytosol | 1.1.1.213 | - | -
3alpha,7alpha,12alpha-Trihydroxy-5beta-cholestane:NADP+ oxidoreductase (B-specific) | NADP + 3alpha,7alpha,12alpha-Trihydroxycoprostane <=> H+ + NADPH + 7alpha,12alpha-Dihydroxy-5beta-cholestan-3-one | cytosol | 1.1.1.213 | - | -
4,8,12-Trimethyltridecanoyl-CoA:propanoyl-CoA C2-4,8,12-trimethyltridecanoyltransferase | Propionyl-CoA + 4,8,12-Trimethyltridecanoyl-CoA <=> CoA + 3-Oxopristanoyl-CoA | cytosol | 2.3.1.176, 2.3.1.154 | NZ_CP032707_1_193216_192020 or NZ_CP032707_1_850440_851642 | -
(2S)-2-Methylacyl-CoA 2-epimerase | (2S)-2-Methylacyl-CoA <=> (2R)-2-Methylacyl-CoA | cytosol | 5.1.99.4 | NZ_CP032707_1_1622960_1621908 or NZ_CP032707_1_194281_193253 | -
3alpha-hydroxy-5alpha-pregnan-20-one:NADP+ 3-oxidoreductase(A-specific) | H+ + NADPH + 5alpha-Pregnane-3,20-dione <=> NADP + 3-alpha-OH DHP | cytosol | 1.1.1.213 | - | -
Propanoyl-CoA:acetyl-CoA C-acyltransferase | Propionyl-CoA + Chenodeoxycholoyl-CoA <=> CoA + 3alpha,7alpha-Dihydroxy-5beta-24-oxocholestanoyl-CoA | cytosol | 2.3.1.176, 2.3.1.154 | NZ_CP032707_1_193216_192020 or NZ_CP032707_1_850440_851642 | -
3alpha,21-dihydroxy-5alpha-pregnan-20-one:NADP+ 3-oxidoreductase(A-specific) | H+ + NADPH + Allopregnane-21-ol-3,20-dione <=> NADP + 5-alpha-THDOC | cytosol | 1.1.1.213 | - | -
3alpha,7alpha-dihydroxy-5beta-cholestanoyl-CoA 25-epimerase | (25R)-3alpha,7alpha-Dihydroxy-5beta-cholestanoyl-CoA <=> (25S)-3alpha,7alpha-Dihydroxy-5beta-cholestanoyl-CoA | cytosol | 5.1.99.4 | NZ_CP032707_1_1622960_1621908 or NZ_CP032707_1_194281_193253 | -
3alpha,7alpha,12alpha-trihydroxy-5beta-cholestan-26-oyl-CoA25-epimerase | 3 H+ + (25R)-3alpha,7alpha,12alpha-Trihydroxy-5beta-cholestan-26-oyl-CoA <=> (25S)-3alpha,7alpha,12alpha-Trihydroxy-5beta-cholestan-26-oyl-CoA | cytosol | 5.1.99.4 | NZ_CP032707_1_1622960_1621908 or NZ_CP032707_1_194281_193253 | -
5alpha-pregnane-3alpha,20alpha-diol:NADP+ oxidoreductase(A-specific) | H+ + NADPH + Allopregnan-20alpha-ol-3-one <=> NADP + Allopregnane-3alpha,20alpha-diol | cytosol | 1.1.1.213 | - | -

Subsystem: bile acid biosynthesis, neutral pathway